# Biosynthesis of amino acids - Rhinichthys klamathensis goyatoka (western speckled dace)
KEGG pathway rkg01230
Organism: Rhinichthys klamathensis goyatoka (western speckled dace) (Eukaryotes > Animals > Fishes > Cypriniformes)
Derived from the reference map by orthology, which does not show that the pathway is active here.
Class: Pathway map

This map presents a modular architecture of the biosynthesis pathways of twenty amino acids, which may be viewed as consisting of the core part and its extensions. The core part is the KEGG module for conversion of three-carbon compounds from glyceraldehyde-3P to pyruvate, together with the pathways around serine and glycine. This KEGG module is the most conserved one in the KEGG MODULE database and is found in almost all the completely sequenced genomes. The extensions are the pathways containing the reaction modules RM001, RM033, RM032, and RM002 for biosynthesis of branched-chain amino acids (left) and basic amino acids (bottom), and the pathways for biosynthesis of histidine and aromatic amino acids (top right). It is interesting to note that the so-called essential amino acids that cannot be synthesized in human and other organisms generally appear in these extensions. Furthermore, the bottom extension of basic amino acids appears to be most divergent containing multiple pathways for lysine biosynthesis and multiple gene sets for arginine biosynthesis.

[Glycolysis, core module involving three-carbon compounds (module M00002, complete in this genome)]
1. Glycerone phosphate <=> D-Glyceraldehyde 3-phosphate. D-Glyceraldehyde 3-phosphate <=> Glycerone phosphate (R01015, EC 5.3.1.1). Catalysed by triosephosphate isomerase (TIM): tpi1a (130090430), tpi1b (130103658).
2. D-Glyceraldehyde 3-phosphate <=> 3-Phospho-D-glyceroyl phosphate. D-Glyceraldehyde 3-phosphate + Orthophosphate + NAD+ <=> 3-Phospho-D-glyceroyl phosphate + NADH + H+ (R01061, EC 1.2.1.12). Catalysed by glyceraldehyde 3-phosphate dehydrogenase (phosphorylating): gapdh (130070475).
3. 3-Phospho-D-glyceroyl phosphate <=> 3-Phospho-D-glycerate. ATP + 3-Phospho-D-glycerate <=> ADP + 3-Phospho-D-glyceroyl phosphate (R01512, EC 2.7.2.3). Catalysed by phosphoglycerate kinase: pgk1 (130095464).
4. 3-Phospho-D-glycerate <=> 2-Phospho-D-glycerate. 2-Phospho-D-glycerate <=> 3-Phospho-D-glycerate (R01518, EC 5.4.2.11). Catalysed by 2,3-bisphosphoglycerate-dependent phosphoglycerate mutase: pgam1a (130069336), pgam1b (130076126), pgam2 (130102253).
5. 2-Phospho-D-glycerate <=> Phosphoenolpyruvate. 2-Phospho-D-glycerate <=> Phosphoenolpyruvate + H2O (R00658, EC 4.2.1.11). Catalysed by enolase 1/2/3: eno3 (130071747), eno1b (130087511), eno2 (130090426), eno1a (130102134); enolase 4: eno4 (130070654).
6. Phosphoenolpyruvate => Pyruvate. ATP + Pyruvate <=> ADP + Phosphoenolpyruvate (R00200, EC 2.7.1.40). Catalysed by pyruvate kinase: pklr (130103895), pkmb (130104493).

[Urea cycle (module M00029, complete in this genome)]
1. Ammonia => Carbamoyl phosphate. 2 ATP + Ammonia + CO2 + H2O <=> 2 ADP + Orthophosphate + Carbamoyl phosphate (R00149, EC 6.3.4.16). Catalysed by carbamoyl-phosphate synthase (ammonia): cps1 (130096638).
2. Carbamoyl phosphate + L-Ornithine => L-Citrulline. Carbamoyl phosphate + L-Ornithine <=> Orthophosphate + L-Citrulline (R01398, EC 2.1.3.3). Catalysed by ornithine carbamoyltransferase: otc (130094434).
3. L-Citrulline + L-Aspartate => N-(L-Arginino)succinate. ATP + L-Citrulline + L-Aspartate <=> AMP + Diphosphate + N-(L-Arginino)succinate (R01954, EC 6.3.4.5). Catalysed by argininosuccinate synthase: ass1 (130088381).
4. N-(L-Arginino)succinate => L-Arginine + Fumarate. N-(L-Arginino)succinate <=> Fumarate + L-Arginine (R01086, EC 4.3.2.1). Catalysed by argininosuccinate lyase: asl (130095361).
5. L-Arginine => L-Ornithine + Urea. L-Arginine + H2O <=> L-Ornithine + Urea (R00551, EC 3.5.3.1). Catalysed by arginase: arg1 (130080458).

[Pentose phosphate pathway, non-oxidative phase, fructose-6P => ribose-5P (module M00007, complete in this genome)]
1. D-Fructose 6-phosphate + D-Glyceraldehyde 3-phosphate <=> D-Erythrose 4-phosphate + D-Xylulose 5-phosphate (R01067, EC 2.2.1.1). Catalysed by transketolase: 130106413.
2. D-Erythrose 4-phosphate + D-Fructose 6-phosphate <=> Sedoheptulose 7-phosphate + D-Glyceraldehyde 3-phosphate. Sedoheptulose 7-phosphate + D-Glyceraldehyde 3-phosphate <=> D-Erythrose 4-phosphate + D-Fructose 6-phosphate (R08575, EC 2.2.1.2). Catalysed by transaldolase: taldo1 (130106026).
3. Sedoheptulose 7-phosphate + D-Glyceraldehyde 3-phosphate <=> D-Ribose 5-phosphate + D-Xylulose 5-phosphate (R01641, EC 2.2.1.1). Catalysed by transketolase: 130106413.
4. D-Xylulose 5-phosphate <=> D-Ribulose 5-phosphate. D-Ribulose 5-phosphate <=> D-Xylulose 5-phosphate (R01529, EC 5.1.3.1). Catalysed by ribulose-phosphate 3-epimerase: rpe (130085930).
5. D-Ribulose 5-phosphate <=> D-Ribose 5-phosphate. D-Ribose 5-phosphate <=> D-Ribulose 5-phosphate (R01056, EC 5.3.1.6). Catalysed by ribose 5-phosphate isomerase A: rpia (130083052).

[Citrate cycle, first carbon oxidation, oxaloacetate => 2-oxoglutarate (module M00010, complete in this genome)]
1. Oxaloacetate + Acetyl-CoA => Citrate. Citrate + CoA <=> Acetyl-CoA + H2O + Oxaloacetate (R00351, EC 2.3.3.1). Catalysed by citrate synthase: cs (130090508).
2. Citrate => Isocitrate. Citrate <=> cis-Aconitate + H2O (R01325, EC 4.2.1.3). Catalysed by aconitate hydratase: aco2 (130088607), aco1 (130090454). Then: Isocitrate <=> cis-Aconitate + H2O (R01900, EC 4.2.1.3). Catalysed by aconitate hydratase: aco2, aco1. Alternatively: Citrate <=> Isocitrate (R01324, EC 4.2.1.3). Catalysed by aconitate hydratase: aco2, aco1.
3. Isocitrate => 2-Oxoglutarate. Isocitrate + NADP+ <=> Oxalosuccinate + NADPH + H+ (R01899, EC 1.1.1.42). Catalysed by isocitrate dehydrogenase: idh1 (130076813), idh2 (130088804). Then: Oxalosuccinate <=> 2-Oxoglutarate + CO2 (R00268, EC 1.1.1.42). Catalysed by isocitrate dehydrogenase: idh1, idh2. Alternatively: Isocitrate + NADP+ <=> 2-Oxoglutarate + CO2 + NADPH + H+ (R00267, EC 1.1.1.42). Catalysed by isocitrate dehydrogenase: idh1, idh2. Alternatively: Isocitrate + NAD+ <=> 2-Oxoglutarate + CO2 + NADH + H+ (R00709, EC 1.1.1.41). Catalysed by isocitrate dehydrogenase (NAD+): idh3b (130076909), 130081674, idh3a (130099311), idh3g (130102209).

[Serine biosynthesis, glycerate-3P => serine (module M00020, complete in this genome)]
1. 3-Phospho-D-glycerate <=> 3-Phosphonooxypyruvate. 3-Phospho-D-glycerate + NAD+ <=> 3-Phosphonooxypyruvate + NADH + H+ (R01513, EC 1.1.1.95). Catalysed by D-3-phosphoglycerate dehydrogenase / 2-oxoglutarate reductase: phgdh (130105463).
2. 3-Phosphonooxypyruvate <=> O-Phospho-L-serine. O-Phospho-L-serine + 2-Oxoglutarate <=> 3-Phosphonooxypyruvate + L-Glutamate (R04173, EC 2.6.1.52). Catalysed by phosphoserine aminotransferase: psat1 (130069110).
3. O-Phospho-L-serine => L-Serine. O-Phospho-L-serine + H2O <=> L-Serine + Orthophosphate (R00582, EC 3.1.3.3). Catalysed by phosphoserine phosphatase: psph (130104267).

[Proline biosynthesis, glutamate => proline (module M00015, complete in this genome)]
1. L-Glutamate => L-Glutamyl 5-phosphate. ATP + L-Glutamate <=> ADP + L-Glutamyl 5-phosphate (R00239, EC 2.7.2.11). Catalysed by delta-1-pyrroline-5-carboxylate synthetase: aldh18a1 (130102766).
2. L-Glutamyl 5-phosphate => L-Glutamate 5-semialdehyde. L-Glutamate 5-semialdehyde + Orthophosphate + NADP+ <=> L-Glutamyl 5-phosphate + NADPH + H+ (R03313, EC 1.2.1.41). Catalysed by delta-1-pyrroline-5-carboxylate synthetase: aldh18a1.
3. L-Glutamate 5-semialdehyde => (S)-1-Pyrroline-5-carboxylate. L-Glutamate 5-semialdehyde <=> (S)-1-Pyrroline-5-carboxylate + H2O (R03314). Non-enzymatic.
4. (S)-1-Pyrroline-5-carboxylate => L-Proline. L-Proline + NADP+ <=> (S)-1-Pyrroline-5-carboxylate + NADPH + H+ (R01251, EC 1.5.1.2). Catalysed by pyrroline-5-carboxylate reductase: 130072200, pycr1b (130076635), pycr1a (130095267), pycr3 (130100825).

[Cysteine biosynthesis, homocysteine + serine => cysteine (module M00338, complete in this genome)]
1. L-Serine + L-Homocysteine => L-Cystathionine. L-Serine + L-Homocysteine <=> L-Cystathionine + H2O (R01290, EC 4.2.1.22). Catalysed by cystathionine beta-synthase: cbsb (130085850), cbsa (130087817).
2. L-Cystathionine => L-Cysteine. L-Cystathionine + H2O <=> L-Cysteine + Ammonia + 2-Oxobutanoate (R01001, EC 4.4.1.1). Catalysed by cystathionine gamma-lyase: cth (130087592), 130087593.

[Further reactions]
* 3-Methyl-2-oxobutanoic acid <=> L-Valine. L-Valine + 2-Oxoglutarate <=> 3-Methyl-2-oxobutanoic acid + L-Glutamate (R01214, EC 2.6.1.42). Catalysed by branched-chain amino acid aminotransferase: bcat1 (130072293), bcat2 (130078614).
* (S)-3-Methyl-2-oxopentanoic acid <=> L-Isoleucine. L-Isoleucine + 2-Oxoglutarate <=> (S)-3-Methyl-2-oxopentanoic acid + L-Glutamate (R02199, EC 2.6.1.42). Catalysed by branched-chain amino acid aminotransferase: bcat1, bcat2.
* L-Homocysteine => L-Methionine. 5-Methyltetrahydrofolate + L-Homocysteine <=> Tetrahydrofolate + L-Methionine (R00946, EC 2.1.1.13). Catalysed by 5-methyltetrahydrofolate--homocysteine methyltransferase: mtr (130069720).
* L-Glutamate => N-Acetyl-L-glutamate. Acetyl-CoA + L-Glutamate <=> CoA + N-Acetyl-L-glutamate (R00259, EC 2.3.1.1). Catalysed by N-acetylglutamate synthase: nags (130070323).
* L-Threonine => 2-Oxobutanoate. L-Threonine <=> 2-Oxobutanoate + Ammonia (R00996, EC 4.3.1.19). Catalysed by threonine dehydratase: 130090379; L-serine/L-threonine ammonia-lyase: sdsl (130101498).
* L-Methionine => S-Adenosyl-L-methionine. Orthophosphate + Diphosphate + S-Adenosyl-L-methionine <=> ATP + L-Methionine + H2O (R00177, EC 2.5.1.6). Catalysed by S-adenosylmethionine synthetase: mat2ab (130069096), mat2al (130071184), mat1a (130083082), mat2aa (130087119), mat2b (130095368).
* N-Acetylornithine => L-Ornithine. N-Acetylornithine + H2O <=> Acetate + L-Ornithine (R00669, EC 3.5.1.14). Catalysed by aminoacylase: 130101981.
* D-Fructose 6-phosphate <=> D-Fructose 1,6-bisphosphate. ATP + D-Fructose 6-phosphate <=> ADP + D-Fructose 1,6-bisphosphate (R00756, EC 2.7.1.11). Catalysed by 6-phosphofructokinase 1: pfkma (130073411), 130078642, pfkpa (130084462), pfkpb (130087245), pfkmb (130087542), pfkla (130105357).
* D-Fructose 1,6-bisphosphate <=> D-Glyceraldehyde 3-phosphate. D-Fructose 1,6-bisphosphate <=> Glycerone phosphate + D-Glyceraldehyde 3-phosphate (R01068, EC 4.1.2.13). Catalysed by fructose-bisphosphate aldolase, class I: aldob (130072512), aldoca (130077852), aldoab (130080603), aldoaa (130094980), aldocb (130095440).
* Phenylpyruvate => L-Phenylalanine. L-Phenylalanine + 2-Oxoglutarate <=> Phenylpyruvate + L-Glutamate (R00694, EC 2.6.1.1). Catalysed by aspartate aminotransferase, cytoplasmic: got1l1 (130081943), got1 (130106372); aspartate aminotransferase, mitochondrial: got2a (130088310), got2b (130091202).
* 3-(4-Hydroxyphenyl)pyruvate => L-Tyrosine. L-Tyrosine + 2-Oxoglutarate <=> 3-(4-Hydroxyphenyl)pyruvate + L-Glutamate (R00734, EC 2.6.1.1). Catalysed by aspartate aminotransferase, cytoplasmic: got1l1, got1; aspartate aminotransferase, mitochondrial: got2a, got2b.
* D-Ribose 5-phosphate => 5-Phospho-alpha-D-ribose 1-diphosphate. ATP + D-Ribose 5-phosphate <=> AMP + 5-Phospho-alpha-D-ribose 1-diphosphate (R01049, EC 2.7.6.1). Catalysed by ribose-phosphate pyrophosphokinase: prps1b (130076778), prps1a (130091896).
* L-Histidinol phosphate => L-Histidinol. L-Histidinol phosphate + H2O <=> L-Histidinol + Orthophosphate (R03013, EC 3.1.3.15). Catalysed by histidinol-phosphatase: 130088850.
* Pyruvate => Oxaloacetate. ATP + Pyruvate + HCO3- <=> ADP + Orthophosphate + Oxaloacetate (R00344, EC 6.4.1.1). Catalysed by pyruvate carboxylase: pcxb (130078057), pcxa (130095562).
* L-Aspartate <=> Oxaloacetate. L-Aspartate + 2-Oxoglutarate <=> Oxaloacetate + L-Glutamate (R00355, EC 2.6.1.1). Catalysed by aspartate aminotransferase, cytoplasmic: got1l1, got1; aspartate aminotransferase, mitochondrial: got2a, got2b.
* L-Aspartate => L-Asparagine. ATP + L-Aspartate + L-Glutamine + H2O <=> AMP + Diphosphate + L-Asparagine + L-Glutamate (R00578, EC 6.3.5.4). Catalysed by asparagine synthase (glutamine-hydrolysing): 130084053, 130084054, 130087776, asns (130087780).
* L-Glutamate => L-Glutamine. ATP + L-Glutamate + Ammonia <=> ADP + Orthophosphate + L-Glutamine (R00253, EC 6.3.1.2). Catalysed by glutamine synthetase: 130078693, 130078698, glulb (130081243), glula (130094470).
* L-Threonine <=> Glycine. L-Threonine <=> Glycine + Acetaldehyde (R00751, EC 4.1.2.48). Catalysed by threonine aldolase: tha1 (130105408).
* Glycine <=> L-Serine. 5,10-Methylenetetrahydrofolate + Glycine + H2O <=> Tetrahydrofolate + L-Serine (R00945, EC 2.1.2.1). Catalysed by glycine hydroxymethyltransferase: 130094996, 130094998, 130094999.
* L-Serine => Pyruvate. L-Serine <=> Pyruvate + Ammonia (R00220, EC 4.3.1.17, 4.3.1.19). Catalysed by threonine dehydratase: 130090379; L-serine/L-threonine ammonia-lyase: sdsl.
* 2-Oxoglutarate <=> L-Glutamate. L-Alanine + 2-Oxoglutarate <=> Pyruvate + L-Glutamate (R00258, EC 2.6.1.2). Catalysed by alanine transaminase: gpt2 (130083414), si:ch211-217a12.1 (130087373), gpt (130097543), 130099605, gptl (130100820).
* (S)-1-Pyrroline-5-carboxylate => L-Proline. L-Proline + NAD+ <=> (S)-1-Pyrroline-5-carboxylate + NADH + H+ (R01248, EC 1.5.1.2). Catalysed by pyrroline-5-carboxylate reductase: 130072200, pycr1b, pycr1a, pycr3.
* L-Phenylalanine => L-Tyrosine. Tetrahydrobiopterin + L-Phenylalanine + Oxygen <=> Dihydrobiopterin + L-Tyrosine + H2O (R01795, EC 1.14.16.1). Catalysed by phenylalanine-4-hydroxylase: pah (130072231).
* L-Leucine <=> 4-Methyl-2-oxopentanoate. L-Leucine + 2-Oxoglutarate <=> 4-Methyl-2-oxopentanoate + L-Glutamate (R01090, EC 2.6.1.42). Catalysed by branched-chain amino acid aminotransferase: bcat1, bcat2.

[Modules complete in this genome]
* Serine biosynthesis, glycerate-3P => serine (M00020)
* Urea cycle (M00029)
* Cysteine biosynthesis, homocysteine + serine => cysteine (M00338)
* Citrate cycle, first carbon oxidation, oxaloacetate => 2-oxoglutarate (M00010)
* Glycolysis, core module involving three-carbon compounds (M00002)
* PRPP biosynthesis, ribose-5P => PRPP (M00005)
* Pentose phosphate pathway, non-oxidative phase, fructose-6P => ribose-5P (M00007)
* Proline biosynthesis, glutamate => proline (M00015)
* Arginine biosynthesis, ornithine => arginine (M00844)
